Citric acid (TCA) cycle in an organism or community that the file does not name
Subsystem of 7120_Two-cell_model (extrevaro/CYANICA), a genome-scale metabolic model of an organism or community that the file does not name. It holds 22 reactions and 10 genes.

- NADP+ + Isocitrate -> H+ + NADPH + CO2 + 2-Oxoglutarate in the vegetative cell cytoplasm. Isocitrate:NADP+ oxidoreductase (decarboxylating) (EC 1.1.1.42), encoded by alr1827.
- 2-Oxoglutarate -> CO2 + Succinate semialdehyde in the vegetative cell cytoplasm. 2-Oxoglutarate carboxy-lyase (EC 4.1.1.71), encoded by all3555.
- H2O + NADP+ + Succinate semialdehyde -> H+ + NADPH + Succinate in the vegetative cell cytoplasm. Succinate-semialdehyde:NADP+ oxidoreductase (EC 1.2.1.16, 1.2.1.24, 1.2.1.79), encoded by all3556.
- ATP + CoA + Succinate <-> ADP + Pi + Succinyl-CoA in the vegetative cell cytoplasm. Succinate:CoA ligase (ADP-forming) (EC 6.2.1.5), encoded by all3913 and all3914.
- (2S,3R)-3-Hydroxybutane-1,2,3-tricarboxylate <-> Pyruvate + Succinate in the vegetative cell cytoplasm. (2S,3R)-3-Hydroxybutane-1,2,3-tricarboxylate pyruvate-lyase (EC 4.1.3.30), encoded by all1863.
- NAD+ + (S)-Malate <-> H+ + NADH + Oxaloacetate in the vegetative cell cytoplasm. (S)-malate:NAD+ oxidoreductase (EC 1.1.1.37), encoded by alr4322.
- H2O + Acetyl-CoA + Oxaloacetate -> CoA + Citrate in the vegetative cell cytoplasm. Citrate oxaloacetate-lyase ((pro-3S)-CH2COO- -> acetyl-CoA) (EC 2.3.3.1), encoded by alr0222.
- Citrate <-> H2O + cis-Aconitate in the vegetative cell cytoplasm. citrate hydro-lyase (EC 4.2.1.3), encoded by all1267.
- Isocitrate <-> H2O + cis-Aconitate in the vegetative cell cytoplasm. isocitrate hydro-lyase (EC 4.2.1.3), encoded by all1267.
- (S)-Malate <-> H2O + Fumarate in the vegetative cell cytoplasm. (S)-Malate hydro-lyase (EC 4.2.1.2), encoded by alr3724.
- (2S,3R)-3-Hydroxybutane-1,2,3-tricarboxylate <-> H2O + (Z)-But-2-ene-1,2,3-tricarboxylate in the vegetative cell cytoplasm. (2S,3R)-3-Hydroxybutane-1,2,3-tricarboxylate hydro-lyase (EC 4.2.1.99), encoded by all1267.
- NADP+ + Isocitrate -> H+ + NADPH + CO2 + 2-Oxoglutarate in the heterocyst cytoplasm. R00267 (EC 1.1.1.42), encoded by alr1827.
- 2-Oxoglutarate -> CO2 + Succinate semialdehyde in the heterocyst cytoplasm. R00272 (EC 4.1.1.71), encoded by all3555.
- H2O + NADP+ + Succinate semialdehyde -> H+ + NADPH + Succinate in the heterocyst cytoplasm. R00714 (EC 1.2.1.16, 1.2.1.24, 1.2.1.79), encoded by all3556.
- ATP + CoA + Succinate <-> ADP + Pi + Succinyl-CoA in the heterocyst cytoplasm. R00405 (EC 6.2.1.5), encoded by all3913 and all3914.
- (2S,3R)-3-Hydroxybutane-1,2,3-tricarboxylate <-> Pyruvate + Succinate in the heterocyst cytoplasm. R00409 (EC 4.1.3.30), encoded by all1863.
- NAD+ + (S)-Malate <-> H+ + NADH + Oxaloacetate in the heterocyst cytoplasm. R00342 (EC 1.1.1.37), encoded by alr4322.
- H2O + Acetyl-CoA + Oxaloacetate -> CoA + Citrate in the heterocyst cytoplasm. R00351 (EC 2.3.3.1), encoded by alr0222.
- Citrate <-> H2O + cis-Aconitate in the heterocyst cytoplasm. R01325 (EC 4.2.1.3), encoded by all1267.
- Isocitrate <-> H2O + cis-Aconitate in the heterocyst cytoplasm. R01900 (EC 4.2.1.3), encoded by all1267.
- (S)-Malate <-> H2O + Fumarate in the heterocyst cytoplasm. R01082 (EC 4.2.1.2), encoded by alr3724.
- (2S,3R)-3-Hydroxybutane-1,2,3-tricarboxylate <-> H2O + (Z)-But-2-ene-1,2,3-tricarboxylate in the heterocyst cytoplasm. R04425 (EC 4.2.1.99), encoded by all1267.